One subsystem of NT5025 (franciscozorrilla/melanie_screen_GEMs), a genome-scale metabolic model of an organism or community that the file does not name: 4 reactions and 4 genes.
The model file names no subsystems; reactions are grouped by the subsystem or pathway that their identifiers have in BiGG, VMH, KEGG or MetaCyc, so a group may be only a fragment of its pathway.

1. Menaquinone:FAD oxidoreductase
   FADH2 + Menaquinone 8 -> FAD + Menaquinol 8  (cytosol)
   Genes: NZ_CP022122_1_1280 or (NZ_CP022122_1_1280 and NZ_CP022122_1_1281)

2. NAD:FAD oxidoreductase
   FADH2 + 2 NAD+ + Ferredoxin (reduced form 4:2) <-> FAD + 2 NADH + Ferredoxin (oxidized form 4:2)  (cytosol)
   Genes: NZ_CP022122_1_1280 or (NZ_CP022122_1_1280 and NZ_CP022122_1_1281)

3. Rubredoxin oxidoreductase
   NADH + 2 Rubredoxin oxidized -> H+ + NAD+ + 2 Rubredoxin reduced  (cytosol)
   Genes: NZ_CP022122_1_970

4. Rubredoxin oxygen reductase
   4 H+ + O2 + 4 Rubredoxin reduced -> 2 H2O + 4 Rubredoxin oxidized  (cytosol)
   Genes: NZ_CP022122_1_1534

Genes: NZ_CP022122_1_1280, NZ_CP022122_1_1281, NZ_CP022122_1_970, NZ_CP022122_1_1534

Subsystem: Energy Metabolism